Cofactors PorphyrinMetabolism in Plasmodium falciparum
Subsystem of all_models_refined (auz107/DS_Lab), a genome-scale metabolic model of Plasmodium falciparum. It holds 13 reactions and 6 genes.

1. coproporphyrinogen_oxidase, EC 1.3.3.3
   Coproporphyrinogen_III + 2 H + O2 -> 2 CO2 + 2 H2O + Protoporphyrinogen_IX  (cytosol)
   Genes: PF11_0436

2. protoporphyrinogen_oxidase, EC 1.3.3.4
   1.5 O2 + Protoporphyrinogen_IX -> 3 H2O + Protoporphyrin  (cytosol)
   Genes: PF10_0275

3. ferrochelatase, EC 4.99.1.1
   Fe2 + Protoporphyrin -> 2 H + Protoheme  (cytosol)
   Genes: MAL13P1_326

4. protoporphyrinogen_oxidase, EC 1.3.3.4
   3 Fumarate + Protoporphyrinogen_IX -> Protoporphyrin + 3 Succinate  (cytosol)
   Genes: PF10_0275

5. coproporphyrinogen_oxidase
   Coproporphyrinogen_III + 2 H + O2 -> 2 CO2 + 2 H2O + Protoporphyrinogen_IX  (mitochondrion)
   Genes: PF11_0436

6. protoporphyrinogen_oxidase
   1.5 O2 + Protoporphyrinogen_IX -> 3 H2O + Protoporphyrin  (mitochondrion)
   Genes: PF10_0275

7. protoporphyrinogen_oxidase
   3 Fumarate + Protoporphyrinogen_IX -> Protoporphyrin + 3 Succinate  (mitochondrion)
   Genes: PF10_0275

8. ferrochelatase
   Fe2 + Protoporphyrin -> 2 H + Protoheme  (ap)
   Genes: MAL13P1_326

9. porphobilinogen_synthase
   2 5 Amino 4 oxopentanoate -> 2 H2O + H + Porphobilinogen  (ap)
   Genes: PF14_0381

10. hydroxymethylbilane_synthase
   H2O + 4 Porphobilinogen -> Hydroxymethylbilane + 4 Ammonium  (ap)
   Genes: PFL0480w

11. uroporphyrinogen-III_synthase
   Hydroxymethylbilane -> H2O + Uroporphyrinogen_III  (ap)

12. Uroporphyrinogen_decarboxylase
   4 H + Uroporphyrinogen_III -> 4 CO2 + Coproporphyrinogen_III  (ap)
   Genes: PFF0360w

13. coproporphyrinogen_oxidase
   Coproporphyrinogen_III + 2 H + O2 -> 2 CO2 + 2 H2O + Protoporphyrinogen_IX  (ap)
   Genes: PF11_0436

Genes: PF11_0436, MAL13P1_326, PFL0480w, PF14_0381, PF10_0275, PFF0360w